Halomonas_elongata_ModelV3 (EnuhBlaise/Halomonas-elongata-Genome-Scale-Model): Amino acids and related molecules
Organism: Halomonas elongata
4 reactions and 3 genes.
The model file names no subsystems; reactions are grouped by the subsystem or pathway that their identifiers have in BiGG, VMH, KEGG or MetaCyc, so a group may be only a fragment of its pathway.

reaction | equation | compartment | EC | gene rule | PMID
DHAD3: Dihydroxy acid dehydratase  2 3 dihydroxy 3 methylpentanoate | (R)-2,3-Dihydroxy-3-methylpentanoate -> H2O + R 2 Oxo 3 methylpentanoate | cytosol | - | fig_6666666_879901_peg_1065 | -
ILEDHr: Isoleucine dehydrogenase | H2O + L-Isoleucine + NAD+ <-> H+ + NADH + Ammonium + R 2 Oxo 3 methylpentanoate | cytosol | 1.4.1.20, 1.4.1.9 | fig_6666666_879901_peg_162 | -
HSTPTr: Histidinol phosphate transaminase | L-Glutamate + 3-(Imidazol-4-yl)-2-oxopropyl phosphate -> 2-Oxoglutarate + H+ + L-Histidinol phosphate | cytosol | 2.6.1.9 | fig_6666666_879901_peg_1624 | -
SHSL3: O succinylhomoserine lyase  methanethiol | O-Succinyl-L-homoserine + Methanethiol -> H+ + L-Methionine + Succinate | cytosol | 4.2.99.9 | - | -